One subsystem of . (ModelSEED/MicrobiomeNotebooks), a genome-scale metabolic model of Anaerostipes caccae L1-92: 22 reactions and 23 genes.
The model file names no subsystems; reactions are grouped by the subsystem or pathway that their identifiers have in BiGG, VMH, KEGG or MetaCyc, so a group may be only a fragment of its pathway.

1. ATP:shikimate 3-phosphotransferase, EC 2.7.1.71
   ATP + Shikimate => ADP + H+ + 3-phosphoshikimate  (cytosol)
   Genes: KCEMEB_07880 or KCEMEB_16295

2. Phosphoenolpyruvate:3-phosphoshikimate 5-O-(1-carboxyvinyl)-transferase, EC 2.5.1.19
   Phosphoenolpyruvate + 3-phosphoshikimate <=> Phosphate + 5-O--1-Carboxyvinyl-3-phosphoshikimate  (cytosol)
   Genes: KCEMEB_05945

3. 5-O-(1-Carboxyvinyl)-3-phosphoshikimate phosphate-lyase (chorismate-forming), EC 4.2.3.5
   5-O--1-Carboxyvinyl-3-phosphoshikimate => Phosphate + Chorismate  (cytosol)
   Genes: KCEMEB_04945

4. Chorismate pyruvate-lyase (amino-accepting), EC 4.1.3.27
   L-Glutamine + Chorismate => Pyruvate + L-Glutamate + H+ + Anthranilate  (cytosol)
   Genes: KCEMEB_13385 and KCEMEB_13390

5. N-(5-Phospho-D-ribosyl)anthranilate:pyrophosphate phosphoribosyl-transferase, EC 2.4.2.18
   Anthranilate + PRPP => PPi + H+ + N-5-phosphoribosyl-anthranilate  (cytosol)
   Genes: KCEMEB_13385

6. N-(5-Phospho-beta-D-ribosyl)anthranilate ketol-isomerase, EC 5.3.1.24
   N-5-phosphoribosyl-anthranilate <=> 1-(2-carboxyphenylamino)-1-deoxyribulose 5-phosphate  (cytosol)
   Genes: KCEMEB_08345 or KCEMEB_13375

7. 1-(2-Carboxyphenylamino)-1-deoxy-D-ribulose-5-phosphate carboxy-lyase(cyclizing), EC 4.1.1.48
   H+ + 1-(2-carboxyphenylamino)-1-deoxyribulose 5-phosphate => H2O + CO2 + Indoleglycerol phosphate  (cytosol)
   Genes: KCEMEB_13380

8. (1S,2R)-1-C-(indol-3-yl)glycerol 3-phosphate D-glyceraldehyde-3-phosphate-lyase, EC 4.1.2.8, 4.2.1.20
   Indoleglycerol phosphate <=> Glyceraldehyde3-phosphate + indol  (cytosol)
   Genes: KCEMEB_13370 and (KCEMEB_13365 or KCEMEB_16385)

9. L-serine hydro-lyase (adding indole; L-tryptophan-forming), EC 4.2.1.122, 4.2.1.20
   L-Serine + indol => H2O + L-Tryptophan  (cytosol)
   Genes: KCEMEB_13370 and (KCEMEB_13365 or KCEMEB_16385)

10. Chorismate pyruvatemutase, EC 5.4.99.5
   Chorismate => Prephenate  (cytosol)
   Genes: KCEMEB_04410 or KCEMEB_04410 or KCEMEB_07880

11. Prephenate:NAD+ oxidoreductase(decarboxylating), EC 1.3.1.12
   NAD + Prephenate => NADH + CO2 + p-hydroxyphenylpyruvate  (cytosol)
   Genes: KCEMEB_05940 or KCEMEB_05945

12. Prephenate:NADP+ oxidoreductase(decarboxylating), EC 1.3.1.13
   NADP + Prephenate => NADPH + CO2 + p-hydroxyphenylpyruvate  (cytosol)
   Genes: KCEMEB_05940

13. prephenate hydro-lyase (decarboxylating; phenylpyruvate-forming), EC 4.2.1.51, 4.2.1.91
   H+ + Prephenate => H2O + CO2 + Phenylpyruvate  (cytosol)
   Genes: KCEMEB_04410 or KCEMEB_04410 or KCEMEB_07880

14. L-arogenate:2-oxoglutarate aminotransferase, EC 2.6.1.57, 2.6.1.78
   Oxaloacetate + Pretyrosine <=> L-Aspartate + Prephenate  (cytosol)
   Genes: KCEMEB_12975

15. chorismate pyruvate-lyase (amino-accepting; anthranilate-forming), EC 4.1.3.27
   NH3 + Chorismate => H2O + Pyruvate + H+ + Anthranilate  (cytosol)
   Genes: KCEMEB_13385 and KCEMEB_13390

16. Shikimate:NADP+ 3-oxidoreductase, EC 1.1.1.25, 1.1.1.282
   NADP + Shikimate <=> NADPH + H+ + 3-Dehydroshikimate  (cytosol)
   Genes: KCEMEB_07115 or KCEMEB_07775 or KCEMEB_07805 or KCEMEB_07115 or KCEMEB_07775 or KCEMEB_07805

17. shikimate:NAD+ 3-oxidoreductase, EC 1.1.1.-, 1.1.1.282
   NAD + Shikimate <=> NADH + H+ + 3-Dehydroshikimate  (cytosol)
   Genes: KCEMEB_07115 or KCEMEB_07775 or KCEMEB_07805

18. L-quinate:NAD+ 3-oxidoreductase, EC 1.1.1.24, 1.1.1.282
   NAD + Quinate <=> NADH + H+ + 5-Dehydroquinate  (cytosol)
   Genes: KCEMEB_07115 or KCEMEB_07775 or KCEMEB_07805

19. 3-Dehydroquinate hydro-lyase, EC 4.2.1.10
   5-Dehydroquinate => H2O + 3-Dehydroshikimate  (cytosol)
   Genes: KCEMEB_07785 or KCEMEB_07840

20. L-quinate:NADP+ 3-oxidoreductase, EC 1.1.1.282
   NADP + Quinate <=> NADPH + H+ + 5-Dehydroquinate  (cytosol)
   Genes: KCEMEB_07115 or KCEMEB_07775 or KCEMEB_07805

21. Phosphoenolpyruvate:D-erythrose-4-phosphate C-(1-carboxyvinyl)transferase (phosphate hydrolysing, 2-carboxy-2-oxoethyl-forming), EC 2.5.1.54, 4.1.2.15
   H2O + Phosphoenolpyruvate + D-Erythrose4-phosphate => Phosphate + DAHP  (cytosol)
   Genes: KCEMEB_04860 and KCEMEB_02210

22. 2-Dehydro-3-deoxy-D-arabino-heptonate 7-phosphate phosphate-lyase (cyclyzing), EC 4.2.3.4
   DAHP => Phosphate + 5-Dehydroquinate  (cytosol)
   Genes: KCEMEB_10965

Genes: KCEMEB_13370, KCEMEB_13365, KCEMEB_16385, KCEMEB_07880, KCEMEB_16295, KCEMEB_05940, KCEMEB_05945, KCEMEB_10965, KCEMEB_13385, KCEMEB_13390, KCEMEB_04410, KCEMEB_07115, KCEMEB_07775, KCEMEB_07805, KCEMEB_04945, KCEMEB_12975, KCEMEB_08345, KCEMEB_13375, KCEMEB_07785, KCEMEB_07840, KCEMEB_04860, KCEMEB_02210, KCEMEB_13380

Subsystem: Phenylalanine, tyrosine and tryptophan biosynthesis